Transport, extracellular in Homo sapiens (part 1 of 2)
Subsystem of reconC (gabrielatof/MCF7-Fn-MetabolicModel), a genome-scale metabolic model of Homo sapiens. It holds 168 reactions and 73 genes.

- (S)-3-aminoisobutyric acid [cytoplasm] -> (S)-3-aminoisobutyric acid [extracellular space]. 3-amino-isobutyrate transport, no gene assigned.
- 4-methylpentanal [cytoplasm] <-> 4-methylpentanal [extracellular space]. 4-methylpentanal transport, no gene assigned. PMID 8428987.
- L-arabinitol [cytoplasm] -> L-arabinitol [extracellular space]. L-arabinitol transport via passive diffusion, no gene assigned. PMID 15234337.
- adenosine [extracellular space] <-> adenosine [cytoplasm]. adenosine facilated transport in cytosol, encoded by SLC29A1 [HGNC:11003] or SLC29A2 [HGNC:11004]. PMID 10722669, 12838422.
- (20S)-20-hydroxypregn-4-en-3-one [extracellular space] <-> (20S)-20-hydroxypregn-4-en-3-one [cytoplasm]. hydroxyprogesterone transport, no gene assigned. unknown mechanism NJ
- carbon dioxide [extracellular space] <-> carbon dioxide [cytoplasm]. CO2 transporter via diffusion, no gene assigned. tv renamed from CO2TPr to CO2t NCD
- carbon monoxide [cytoplasm] <-> carbon monoxide [extracellular space]. CO transporter via diffusion, no gene assigned.
- diglyceride [extracellular space] <-> diglyceride [cytoplasm]. diacylglycerol transport (EC 2.7.1.107), no gene assigned.
- Digalactosylceramidesulfate [cytoplasm] <-> Digalactosylceramidesulfate [extracellular space]. digalsgalside hs transport, no gene assigned. PMID 8206147. unknown mechanism for transport - intracellular transport occurs, most details are unknown - see for example Varki glycobiology text or numerous reviews (PMID: 8206147) - extracellular transport is also made available since metabolites can get to outer plasma membrane NJ
- proton [extracellular space] + (R)-lactate [extracellular space] <-> proton [cytoplasm] + (R)-lactate [cytoplasm]. D-lactate transport via proton symport, encoded by SLC16A1 [HGNC:10922] or SLC16A3 [HGNC:10924] or SLC16A7 [HGNC:10928] or SLC16A8 [HGNC:16270]. PMID 10493836, 10510291, 11101640, 12739169, 7835905, 8476015, 9425115, 9508842, 9649795, 9786900, 9824713.
- D-galactose [extracellular space] <-> D-galactose [cytoplasm]. galactose transport (uniport), encoded by SLC2A1 [HGNC:11005] or SLC2A2 [HGNC:11006] or SLC2A3 [HGNC:11007] or SLC2A10 [HGNC:13444] or SLC2A8 [HGNC:13812]. PMID 10421229, 10821868, 10860996, 11247674, 11592815, 11882499, 12135767, 12750891, 1701966, 2182619, 3103217, 3170580, 3399500, 3839598, 7926364, 8504756, 9230074, 9770484.
- 2 proton [extracellular space] + D-galactose [extracellular space] <-> 2 proton [cytoplasm] + D-galactose [cytoplasm]. D-galactose transport  via proton symport, encoded by SLC5A1 [HGNC:11036]. PMID 11024018, 11034615, 12748858, 2490366, 8063771.
- sodium(1+) [extracellular space] + D-galactose [extracellular space] <-> sodium(1+) [cytoplasm] + D-galactose [cytoplasm]. galactose transport via sodium symport, encoded by SLC5A2 [HGNC:11037] or SLC5A9 [HGNC:22146] or SLC5A10 [HGNC:23155]. PMID 20980548, 21527736, 22212718, 24653705. GALt4 in recon 1 needs to be modified for GPRs. Unlike in hSGLT1, D-galactose is a poor substrate for hSGLT2 with a K0.5 of 100 mM. Main trnasporter in kidney for re-absoprtion of sugars. GALt4 reaction in recon 1 needs to be updated for GPR. Role of
- proton [cytoplasm] + 2 sodium(1+) [extracellular space] + L-alanine [extracellular space] <-> proton [extracellular space] + 2 sodium(1+) [cytoplasm] + L-alanine [cytoplasm]. Alanine transport (Na, H coupled), encoded by SLC38A3 [HGNC:18044] or SLC38A5 [HGNC:18070]. PMID 10823827, 12845534. SAB based om PMID 10823827
- L-alanine [extracellular space] + L-glutamine [cytoplasm] <-> L-alanine [cytoplasm] + L-glutamine [extracellular space]. L-alanine/glutamine reversible exchange, encoded by SLC3A2 [HGNC:11026] and SLC7A10 [HGNC:11058]. PMID 10734121, 10863037, 14770310.
- L-alanine [extracellular space] + glycine [cytoplasm] <-> L-alanine [cytoplasm] + glycine [extracellular space]. L-alanine/glycine reversible exchange, encoded by SLC3A2 [HGNC:11026] and SLC7A10 [HGNC:11058]. PMID 10734121, 10863037, 14770310.
- L-alanine [cytoplasm] + L-lysinium(1+) [extracellular space] -> L-alanine [extracellular space] + L-lysinium(1+) [cytoplasm]. Amino Acid-Polyamine-Organocation (APC) TCDB:2.A.3.8.15, encoded by SLC7A9 [HGNC:11067]. PMID 14770309, 14770310.
- L-lysinium(1+) [extracellular space] + L-histidine [cytoplasm] <-> L-lysinium(1+) [cytoplasm] + L-histidine [extracellular space]. Y+LAT2 Utilized transport, encoded by SLC7A6 [HGNC:11064]. PMID 14770309, 14770310.
- L-histidine [extracellular space] -> L-histidine [cytoplasm]. L-histidine transport via diffusion (extracellular to cytosol), encoded by SLC38A4 [HGNC:14679]. PMID 11342143, 11414754.
- proton [cytoplasm] + 2 sodium(1+) [extracellular space] + L-histidine [extracellular space] <-> proton [extracellular space] + 2 sodium(1+) [cytoplasm] + L-histidine [cytoplasm]. Histidine transport (Na, H coupled), encoded by SLC38A3 [HGNC:18044]. PMID 10823827, 12845534. SAB based om PMID 10823827
- proton [cytoplasm] + 2 sodium(1+) [extracellular space] + L-asparagine [extracellular space] <-> proton [extracellular space] + 2 sodium(1+) [cytoplasm] + L-asparagine [cytoplasm]. Asparagine transport (Na, H coupled), encoded by SLC38A3 [HGNC:18044] or SLC38A5 [HGNC:18070]. PMID 10823827, 12845534. SAB based om PMID 10823827
- L-asparagine [cytoplasm] + L-lysinium(1+) [extracellular space] -> L-asparagine [extracellular space] + L-lysinium(1+) [cytoplasm]. Amino Acid-Polyamine-Organocation (APC) TCDB:2.A.3.8.15, encoded by SLC7A9 [HGNC:11067]. PMID 14770309, 14770310.
- L-lysinium(1+) [extracellular space] + L-citrulline [cytoplasm] <-> L-lysinium(1+) [cytoplasm] + L-citrulline [extracellular space]. Y+LAT2 Utilized transport, encoded by SLC7A6 [HGNC:11064]. PMID 14770309, 14770310.
- L-citrulline [cytoplasm] <-> L-citrulline [extracellular space]. Amino Acid-Polyamine-Organocation (APC) TCDB:2.A.3.3.2, no gene assigned. PMID 10049700, 10072483, 10391915, 10574970, 11004451, 11311135, 11389679, 11557028, 11564694, 11742812, 11827462, 12117417, 12824232, 12883891, 14574404, 14770310, 15465786, 16082501, 16288981, 17466261, 1904693, 4424190, 6432599, 7690540, 7718542, 9751058, 9759917, 9868191.
- sodium(1+) [extracellular space] + choline [extracellular space] <-> sodium(1+) [cytoplasm] + choline [cytoplasm]. choline, sodium cotransport, encoded by SLC5A7 [HGNC:14025]. PMID 11027560, 11068039, 12675135.
- 2 sodium(1+) [extracellular space] + citrate(3-) [extracellular space] <-> 2 sodium(1+) [cytoplasm] + citrate(3-) [cytoplasm]. citrate transport via sodium symport, encoded by SLC13A2 [HGNC:10917]. PMID 8946005, 8967342.
- proton [extracellular space] + citrate(3-) [extracellular space] <-> proton [cytoplasm] + citrate(3-) [cytoplasm]. Active transport, no gene assigned. PMID 10049700, 10574970, 11389679, 11557028, 11564694, 12824232, 12930836, 14574404, 16288981, 911815.
- proton [cytoplasm] + 2 sodium(1+) [extracellular space] + L-glutamine [extracellular space] <-> proton [extracellular space] + 2 sodium(1+) [cytoplasm] + L-glutamine [cytoplasm]. Glutamine transport (Na, H coupled), encoded by SLC38A3 [HGNC:18044] or SLC38A5 [HGNC:18070]. PMID 10823827, 12845534. SAB based om PMID 10823827
- D-alanine [extracellular space] + L-glutamine [cytoplasm] <-> D-alanine [cytoplasm] + L-glutamine [extracellular space]. L-alanine/glutamine reversible exchange, encoded by SLC3A2 [HGNC:11026] and SLC7A10 [HGNC:11058]. PMID 10734121, 10863037, 14770310.
- D-alanine [extracellular space] + glycine [cytoplasm] <-> D-alanine [cytoplasm] + glycine [extracellular space]. D-alanine/glycine reversible exchange, encoded by SLC3A2 [HGNC:11026] and SLC7A10 [HGNC:11058]. PMID 10734121, 10863037, 14770310.
- D-alanine [cytoplasm] -> D-alanine [extracellular space]. exit of D-alanine from the enterocytes, no gene assigned. no specific transporter for exit of D-alanine could be found, so diffusion mechanism is assumed.
- glycine [cytoplasm] + L-serine [extracellular space] <-> glycine [extracellular space] + L-serine [cytoplasm]. L-Serine/Glycine reversible exchange, encoded by SLC3A2 [HGNC:11026] and SLC7A10 [HGNC:11058]. PMID 10734121, 10863037, 14770310.
- glycine [cytoplasm] + L-threonine [extracellular space] <-> glycine [extracellular space] + L-threonine [cytoplasm]. L-threonine/glycine reversible exchange, encoded by SLC3A2 [HGNC:11026] and SLC7A10 [HGNC:11058]. PMID 10734121, 10863037, 14770310.
- 3 sodium(1+) [extracellular space] + glycine [extracellular space] + chloride [extracellular space] <-> 3 sodium(1+) [cytoplasm] + glycine [cytoplasm] + chloride [cytoplasm]. glycine reversible transport via sodium and chloride symport (3:1:1), encoded by SLC6A5 [HGNC:11051]. PMID 12719981.
- ammonium [extracellular space] + chloride [extracellular space] <-> ammonium [cytoplasm] + chloride [cytoplasm]. K+-Cl- cotransporter (NH4+), encoded by SLC12A4 [HGNC:10913] or SLC12A6 [HGNC:10914] or SLC12A7 [HGNC:10915]. PMID 10187864, 10347194, 10600773, 121106695, 12657561, 8663127.
- sodium(1+) [extracellular space] + ammonium [extracellular space] + 2 chloride [extracellular space] <-> ammonium [cytoplasm] + sodium(1+) [cytoplasm] + 2 chloride [cytoplasm]. Na+-K+-Cl- cotransport (NH4+), encoded by SLC12A1 [HGNC:10910] or SLC12A2 [HGNC:10911]. PMID 10617769, 12657561, 12739168, 7629105, 8640224.
- 2 sodium(1+) [extracellular space] + glycine betaine [extracellular space] <-> 2 sodium(1+) [cytoplasm] + glycine betaine [cytoplasm]. Betaine transport (sodium symport) (2:1), encoded by SLC6A12 [HGNC:11045]. PMID 12719981.
- sodium(1+) [extracellular space] + myo-inositol [extracellular space] <-> sodium(1+) [cytoplasm] + myo-inositol [cytoplasm]. inositol transport via sodium symport, encoded by SLC5A3 [HGNC:11038]. PMID 12748858, 1372904, 15546855, 7537337, 7789985.
- proton [extracellular space] + myo-inositol [extracellular space] <-> proton [cytoplasm] + myo-inositol [cytoplasm]. inositol transport in via proton symport, encoded by SLC2A13 [HGNC:15956]. PMID 11500374, 12750891.
- 2 sodium(1+) [extracellular space] + myo-inositol [extracellular space] <-> 2 sodium(1+) [cytoplasm] + myo-inositol [cytoplasm]. inositol transport via sodium symport, encoded by SLC5A11 [HGNC:23091]. PMID 12039040, 12133831.
- sodium(1+) [extracellular space] + (S)-lactate [extracellular space] <-> sodium(1+) [cytoplasm] + (S)-lactate [cytoplasm]. lactate transport by SMCT1, encoded by SLC5A8 [HGNC:19119]. PMID 14966140, 24653705. Na+-coupled transport of lactate, pyruvate, and the short-chain fatty acids acetate, propionate, and butyrate mediated by SMCT1
- 2-oxoglutarate(2-) [extracellular space] + (S)-lactate [cytoplasm] <-> 2-oxoglutarate(2-) [cytoplasm] + (S)-lactate [extracellular space]. Major Facilitator(MFS) TCDB:2.A.1.13.1, no gene assigned. PMID 12739169.
- 2-oxoglutarate(2-) [cytoplasm] + pyruvate [extracellular space] <-> pyruvate [cytoplasm] + 2-oxoglutarate(2-) [extracellular space]. Major Facilitator(MFS) TCDB:2.A.1.13.1, no gene assigned. PMID 12739169.
- acetate [cytoplasm] + 2-oxoglutarate(2-) [extracellular space] <-> 2-oxoglutarate(2-) [cytoplasm] + acetate [extracellular space]. Major Facilitator(MFS) TCDB:2.A.1.13.1, no gene assigned. PMID 12739169.
- proton [extracellular space] + acetate [extracellular space] <-> proton [cytoplasm] + acetate [cytoplasm]. acetate reversible transport via proton symport, no gene assigned. PMID 9651205.
- acetoacetate [cytoplasm] + 2-oxoglutarate(2-) [extracellular space] <-> 2-oxoglutarate(2-) [cytoplasm] + acetoacetate [extracellular space]. Major Facilitator(MFS) TCDB:2.A.1.13.1, no gene assigned. PMID 12739169.
- acetoacetate [cytoplasm] + all-trans-retinoate [extracellular space] <-> acetoacetate [extracellular space] + all-trans-retinoate [cytoplasm]. Major Facilitator(MFS) TCDB:2.A.1.13.1, no gene assigned. PMID 12739169.
- all-trans-retinoate [cytoplasm] <-> all-trans-retinoate [extracellular space]. retinoic acid transport, no gene assigned. PMID 8630327.
- pyruvate [extracellular space] + all-trans-retinoate [cytoplasm] <-> pyruvate [cytoplasm] + all-trans-retinoate [extracellular space]. Major Facilitator(MFS) TCDB:2.A.1.13.1, no gene assigned. PMID 12739169.
- (S)-lactate [extracellular space] + all-trans-retinoate [cytoplasm] <-> all-trans-retinoate [extracellular space] + (S)-lactate [cytoplasm]. Major Facilitator(MFS) TCDB:2.A.1.13.1, no gene assigned. PMID 12739169.
- 2-oxoglutarate(2-) [extracellular space] + (R)-3-hydroxybutyrate [cytoplasm] <-> 2-oxoglutarate(2-) [cytoplasm] + (R)-3-hydroxybutyrate [extracellular space]. Major Facilitator(MFS) TCDB:2.A.1.13.1, no gene assigned. PMID 12739169.
- proton [extracellular space] + (R)-3-hydroxybutyrate [extracellular space] <-> proton [cytoplasm] + (R)-3-hydroxybutyrate [cytoplasm]. (R)-3-Hydroxybutanoate transport via H+ symport, no gene assigned. PMID 1408469, 16380372.
- sodium(1+) [cytoplasm] + ammonium [extracellular space] <-> ammonium [cytoplasm] + sodium(1+) [extracellular space]. sodium/ammonium proton antiporter, encoded by SLC9A1 [HGNC:11071] or SLC9A2 [HGNC:11072] or SLC9A3 [HGNC:11073]. PMID 10444453, 12845533, 2536298, 2581505, 7631746, 8199403, 8595899.
- sodium(1+) [extracellular space] + adenosine [extracellular space] -> sodium(1+) [cytoplasm] + adenosine [cytoplasm]. adenosine transport (Na/Adn cotransport), encoded by SLC28A1 [HGNC:11001] or SLC28A2 [HGNC:11002] or SLC28A3 [HGNC:16484]. PMID 12856181.
- proton [cytoplasm] + 2 sodium(1+) [extracellular space] + L-serine [extracellular space] <-> proton [extracellular space] + 2 sodium(1+) [cytoplasm] + L-serine [cytoplasm]. Serine transport (Na, H coupled), encoded by SLC38A5 [HGNC:18070]. PMID 12845534. SAB based on PMID 12845534
- 2 sodium(1+) [extracellular space] + sulfate [extracellular space] <-> 2 sodium(1+) [cytoplasm] + sulfate [cytoplasm]. sulfate transport via sodium symport, encoded by SLC13A4 [HGNC:15827]. PMID 10535998, 15607730.
- 2 sodium(1+) [extracellular space] + 2 potassium(1+) [cytoplasm] + serotonin(1+) [extracellular space] <-> 2 sodium(1+) [cytoplasm] + serotonin(1+) [cytoplasm] + 2 potassium(1+) [extracellular space]. Seratonin reversible transport in via sodium symport/potassium antiport (1:2), encoded by SLC6A4 [HGNC:11050]. PMID 12719981.
- proton [cytoplasm] + potassium(1+) [extracellular space] <-> proton [extracellular space] + potassium(1+) [cytoplasm]. KHte, no gene assigned.
- 2 sodium(1+) [extracellular space] + succinate(2-) [extracellular space] <-> 2 sodium(1+) [cytoplasm] + succinate(2-) [cytoplasm]. succinate transport via sodium symport, encoded by SLC13A2 [HGNC:10917]. PMID 8946005, 8967342.
- 2 sodium(1+) [extracellular space] + L-proline [extracellular space] <-> 2 sodium(1+) [cytoplasm] + L-proline [cytoplasm]. Proline transport (sodium symport) (2:1), encoded by SLC6A7 [HGNC:11054]. PMID 12719981.
- proton [cytoplasm] + sodium(1+) [extracellular space] + L-cysteine [extracellular space] <-> proton [extracellular space] + sodium(1+) [cytoplasm] + L-cysteine [cytoplasm]. transport of L-Cysteine into the cell coupled with co-transport with Sodium and counter transport with proton by SNAT5 transporter., encoded by SLC38A5 [HGNC:18070]. PMID 12845534, 18195088. SNAT5 performs both symport with sodium and antiport with proton, for the net transport of neutral amino acid into the cell. Cellular localization has been reported in stomach, brain, liver, lung, small intestine, spleen, colon and kidney. (PMID: 12845534)
- L-cysteine [cytoplasm] + L-lysinium(1+) [extracellular space] -> L-cysteine [extracellular space] + L-lysinium(1+) [cytoplasm]. Amino Acid-Polyamine-Organocation (APC) TCDB:2.A.3.8.15, encoded by SLC7A9 [HGNC:11067]. PMID 14770309, 14770310.
- proton [cytoplasm] + sodium(1+) [extracellular space] + glycine [extracellular space] <-> proton [extracellular space] + sodium(1+) [cytoplasm] + glycine [cytoplasm]. transport of Glycine into the cell coupled with co-transport with Sodium and counter transport with proton by SNAT5 transporter., encoded by SLC38A5 [HGNC:18070]. PMID 12845534, 18195088. SNAT5 performs both symport with sodium and antiport with proton, for the net transport of neutral amino acid into the cell. Cellular localization has been reported in stomach, brain, liver, lung, small intestine, spleen, colon and kidney. (PMID: 12845534)
- water [cytoplasm] + ATP(4-) [cytoplasm] + glycine [cytoplasm] -> ADP(3-) [cytoplasm] + proton [cytoplasm] + hydrogenphosphate [cytoplasm] + glycine [extracellular space]. Glycine secretion via secretory vesicle (ATP driven), encoded by SLC32A1 [HGNC:11018]. PMID 12750892, 15383652. SAB This reaction represents the ATP driven secretion of glu from the cell. It leaves out the vesicle because a compartment is not available for that. ATP demand is not known for sure stoichiometrically, but 1:1 H coupling ratio is assumed, which could translate to 3 gly/ATP.
- glycine [cytoplasm] + L-lysinium(1+) [extracellular space] -> glycine [extracellular space] + L-lysinium(1+) [cytoplasm]. Amino Acid-Polyamine-Organocation (APC) TCDB:2.A.3.8.15, encoded by SLC7A9 [HGNC:11067]. PMID 14770309, 14770310.
- 3 hydrogencarbonate [extracellular space] + sodium(1+) [extracellular space] <-> 3 hydrogencarbonate [cytoplasm] + sodium(1+) [cytoplasm]. Bicarbonate transport (Na/HCO3 1:3 cotransport), encoded by SLC4A4 [HGNC:11030]. PMID 11875267. Na/hco3 co-transporter, expressed at the basolateral side, meant for uptake of hco3, expressed highly in the intestine (NBC1).
- hydrogencarbonate [cytoplasm] + bilirubin(2-) [extracellular space] <-> hydrogencarbonate [extracellular space] + bilirubin(2-) [cytoplasm]. bilirubin transport via bicarbonate countertransport, encoded by SLCO1B1 [HGNC:10959]. PMID 10358072, 12507753, 9334206.
- hydrogencarbonate [cytoplasm] + bilirubin(2-) [extracellular space] + glutathionate(1-) [cytoplasm] <-> hydrogencarbonate [extracellular space] + bilirubin(2-) [cytoplasm] + glutathionate(1-) [extracellular space]. Resistance-Nodulation-Cell Division (RND) TCDB:2.A.60.1.14, encoded by SLCO1A2 [HGNC:10956]. PMID 11076394, 11076396, 14579113.
- hydrogencarbonate [cytoplasm] + Cholate c [extracellular space] + glutathionate(1-) [cytoplasm] <-> hydrogencarbonate [extracellular space] + Cholate c [cytoplasm] + glutathionate(1-) [extracellular space]. Resistance-Nodulation-Cell Division (RND) TCDB:2.A.60.1.14, encoded by SLCO1A2 [HGNC:10956]. PMID 11076394, 11076396, 14579113.
- hydrogencarbonate [cytoplasm] + Cholate c [extracellular space] <-> hydrogencarbonate [extracellular space] + Cholate c [cytoplasm]. cholate transport via bicarbonate countertransport, encoded by SLCO1A2 [HGNC:10956] or SLCO1B1 [HGNC:10959]. PMID 12507753, 9007731, 9334206.
- hydrogencarbonate [cytoplasm] + glycocholate [extracellular space] <-> hydrogencarbonate [extracellular space] + glycocholate [cytoplasm]. glycocholate transport via bicarbonate countertransport, encoded by SLCO1A2 [HGNC:10956] or SLCO1B1 [HGNC:10959] or SLCO1B3 [HGNC:10961]. PMID 12507753, 9007731, 9334206.
- glycocholate [extracellular space] <-> glycocholate [cytoplasm]. bile acid intracellular transport, no gene assigned. unknown mechanism, however bile acids need to be secreted out of the cell NJ
- hydrogencarbonate [cytoplasm] + glutathionate(1-) [cytoplasm] + glycocholate [extracellular space] <-> hydrogencarbonate [extracellular space] + glutathionate(1-) [extracellular space] + glycocholate [cytoplasm]. Resistance-Nodulation-Cell Division (RND) TCDB:2.A.60.1.14, encoded by SLCO1A2 [HGNC:10956]. PMID 11076394, 11076396, 14579113.
- hydrogencarbonate [cytoplasm] + glutathionate(1-) [cytoplasm] + taurolithocholate [extracellular space] <-> hydrogencarbonate [extracellular space] + glutathionate(1-) [extracellular space] + taurolithocholate [cytoplasm]. Resistance-Nodulation-Cell Division (RND) TCDB:2.A.60.1.14, encoded by SLCO1A2 [HGNC:10956]. PMID 11076394, 11076396, 14579113.
- hydrogencarbonate [cytoplasm] + glutathionate(1-) [cytoplasm] + glycolithocholate [extracellular space] <-> hydrogencarbonate [extracellular space] + glutathionate(1-) [extracellular space] + glycolithocholate [cytoplasm]. Resistance-Nodulation-Cell Division (RND) TCDB:2.A.60.1.14, encoded by SLCO1A2 [HGNC:10956]. PMID 11076394, 11076396, 14579113.
- hydrogencarbonate [cytoplasm] + glutathionate(1-) [cytoplasm] + leukotriene C4(2-) [extracellular space] <-> hydrogencarbonate [extracellular space] + glutathionate(1-) [extracellular space] + leukotriene C4(2-) [cytoplasm]. Resistance-Nodulation-Cell Division (RND) TCDB:2.A.60.1.5, encoded by SLCO1B1 [HGNC:10959]. PMID 11076394, 11076396, 14579113.
- hydrogencarbonate [cytoplasm] + bis(beta-glucosyluronate)bilirubin [extracellular space] + glutathionate(1-) [cytoplasm] <-> hydrogencarbonate [extracellular space] + bis(beta-glucosyluronate)bilirubin [cytoplasm] + glutathionate(1-) [extracellular space]. Resistance-Nodulation-Cell Division (RND) TCDB:2.A.60.1.5, encoded by SLCO1B1 [HGNC:10959]. PMID 11076394, 11076396, 14579113.
- bis(beta-glucosyluronate)bilirubin [extracellular space] <-> bis(beta-glucosyluronate)bilirubin [cytoplasm]. Organic anion transporter 5 Utilized transport, encoded by SLC22A10 [HGNC:18057]. PMID 11023036, 12739169, 12856180, 12883891, 1554704, 18021224, 4553030, 793184, 8725559, 8781017.
- hydrogencarbonate [cytoplasm] + glutathionate(1-) [cytoplasm] + leukotriene E4(1-) [extracellular space] <-> hydrogencarbonate [extracellular space] + glutathionate(1-) [extracellular space] + leukotriene E4(1-) [cytoplasm]. Resistance-Nodulation-Cell Division (RND) TCDB:2.A.60.1.5, encoded by SLCO1B1 [HGNC:10959]. PMID 11076394, 11076396, 14579113.
- hydrogencarbonate [cytoplasm] + glutathionate(1-) [cytoplasm] + noradrenaline [extracellular space] <-> hydrogencarbonate [extracellular space] + noradrenaline [cytoplasm] + glutathionate(1-) [extracellular space]. Resistance-Nodulation-Cell Division (RND) TCDB:2.A.60.1.14, encoded by SLCO1A2 [HGNC:10956]. PMID 14579113.
- hydrogencarbonate [cytoplasm] + glutathionate(1-) [cytoplasm] + serotonin(1+) [extracellular space] <-> hydrogencarbonate [extracellular space] + serotonin(1+) [cytoplasm] + glutathionate(1-) [extracellular space]. Resistance-Nodulation-Cell Division (RND) TCDB:2.A.60.1.14, encoded by SLCO1A2 [HGNC:10956]. PMID 14579113.